lane122s000720_shovill (franciscozorrilla/soil_auxo): Oxidative Phosphorylation
Organism: an organism or community that the file does not name
12 reactions and 16 genes.
The model file names no subsystems; reactions are grouped by the subsystem or pathway that their identifiers have in BiGG, VMH, KEGG or MetaCyc, so a group may be only a fragment of its pathway.

1. L-Lactate dehydrogenase (ubiquinone), EC 1.1.2.3
   L-Lactate + Ubiquinone-8 => Pyruvate + Ubiquinol-8  (cytosol)
   Genes: contig00002_314 and contig00002_315 and contig00002_316

2. NADPH Quinone Reductase (Ubiquinone-8)
   H+ + NADPH + Ubiquinone-8 => NADP+ + Ubiquinol-8  (cytosol)
   Genes: contig00003_65

3. NADPH Quinone Reductase (2-Demethylmenaquinone-8)
   2-Demethylmenaquinone 8 + H+ + NADPH => 2-Demethylmenaquinol 8 + NADP+  (cytosol)
   Genes: contig00003_65

4. Nitrite Reductase (NADH), EC 1.7.1.15, 1.7.1.4
   5 H+ + 3 NADH + Nitrite => 2 H2O + 3 NAD+ + Ammonium  (cytosol)
   Genes: contig00003_278 and contig00003_279

5. Quinol monooxygenase (Ubiquinol-8)
   2 O2 + Ubiquinol-8 => 2 H+ + 2 Superoxide anion + Ubiquinone-8  (cytosol)

6. Thioredoxin reductase (NADPH), EC 1.6.4.5, 1.8.1.9
   H+ + NADPH + Oxidized thioredoxin => NADP+ + Reduced thioredoxin  (cytosol)
   Genes: contig00001_2046 or contig00001_959 or contig00002_115 or contig00002_390 or contig00003_146 or contig00003_281 or contig00006_23

7. Crotonobetainyl-CoA: carnitine CoA transferase, EC 2.8.3.21
   L-Carnitine + Crotonobetainyl-CoA <=> L-Carnitinyl-CoA + Crotonobetaine  (cytosol)

8. Carnityl-CoA dehydratse, EC 4.2.1.149
   L-Carnitinyl-CoA <=> Crotonobetainyl-CoA + H2O  (cytosol)
   Genes: contig00001_867

9. Cytochrome oxidase bd (menaquinol-8: 2 protons) (periplasm)
   2 H+ [cytosol] + Menaquinol 8 [cytosol] + 0.5 O2 [cytosol] => H2O [cytosol] + 2 H+ [periplasm] + Menaquinone 8 [cytosol]
   Genes: contig00005_121

10. L-Lactate dehydrogenase (menaquinone), EC 1.1.2.3
   L-Lactate + Menaquinone 8 => Menaquinol 8 + Pyruvate  (cytosol)
   Genes: contig00002_314 and contig00002_315 and contig00002_316

11. NADH dehydrogenase (menaquinone-8 & 0 protons)
   H+ + Menaquinone 8 + NADH => Menaquinol 8 + NAD+  (cytosol)
   Genes: contig00001_28

12. NADPH Quinone Reductase (Menaquinone-8)
   H+ + Menaquinone 8 + NADPH => Menaquinol 8 + NADP+  (cytosol)
   Genes: contig00001_28 or contig00003_65